# Limonene and pinene degradation - Mycobacterium tuberculosis HKBS1
KEGG pathway mtq00903
Organism: Mycobacterium tuberculosis HKBS1 (Prokaryotes > Bacteria > Actinomycetota > Mycobacterium)
Genes are placed on KEGG's reference pathway by orthology. The organism may not use every step.
Class: Metabolism > Metabolism of terpenoids and polyketides

Reactions:
* Perillyl aldehyde => Perillic acid. Perillyl aldehyde + H2O + NAD+ <=> Perillic acid + NADH + H+ (R06366, EC 1.2.1.3). Catalysed by aldehyde dehydrogenase (NAD+): HKBS1_0158, HKBS1_0239, aldA (HKBS1_0807).
* (R)-Limonene => Limonene-1,2-epoxide. (R)-Limonene + NADH + Oxygen + H+ <=> Limonene-1,2-epoxide + NAD+ + H2O (R06398, EC 1.14.13.107). Catalysed by limonene 1,2-monooxygenase: HKBS1_3831.
* Limonene-1,2-epoxide => Limonene-1,2-diol. Limonene-1,2-epoxide + H2O <=> Limonene-1,2-diol (R05784, EC 3.3.2.8). Catalysed by limonene-1,2-epoxide hydrolase: HKBS1_2891.
* (S)-Limonene => (4S)-Limonene-1,2-epoxide. (S)-Limonene + NADH + H+ + Oxygen <=> (4S)-Limonene-1,2-epoxide + NAD+ + H2O (R09385, EC 1.14.13.107). Catalysed by limonene 1,2-monooxygenase: HKBS1_3831.
* (4S)-Limonene-1,2-epoxide => (1R,2R,4S)-Limonene-1,2-diol. (4S)-Limonene-1,2-epoxide + H2O <=> (1R,2R,4S)-Limonene-1,2-diol (R09387, EC 3.3.2.8). Catalysed by limonene-1,2-epoxide hydrolase: HKBS1_2891.
* (S)-Limonene => (4S)-Limonene-1,2-epoxide. (S)-Limonene + NADPH + Oxygen + H+ <=> (4S)-Limonene-1,2-epoxide + NADP+ + H2O (R09389, EC 1.14.13.107). Catalysed by limonene 1,2-monooxygenase: HKBS1_3831.
* (R)-Limonene => Limonene-1,2-epoxide. (R)-Limonene + NADPH + Oxygen + H+ <=> Limonene-1,2-epoxide + NADP+ + H2O (R09393, EC 1.14.13.107). Catalysed by limonene 1,2-monooxygenase: HKBS1_3831.
